Transport, Outer Membrane in an organism or community that the file does not name
Subsystem of SRR9275548.asm1 (Gibbons-Lab/2021_microbiome_course_data), a genome-scale metabolic model of an organism or community that the file does not name. It holds 66 reactions and 9 genes.
The model file names no subsystems; reactions are grouped by the subsystem or pathway that their identifiers have in BiGG, VMH, KEGG or MetaCyc, so a group may be only a fragment of its pathway.

reaction | equation | compartment | EC | gene rule | PMID
14GLUCANtexi: 1,4-alpha-D-glucan transport via diffusion (extracellular to periplasm) irreversible | 1,4-alpha-D-glucan [extracellular space] -> 1,4-alpha-D-glucan [periplasm] | several | 2.4.1.161 | - | -
25DKGLCNtex: 2 5 diketo D gluconate transport via diffusion  extracellular to periplasm | 2,5-diketo-D-gluconate [extracellular space] <-> 2,5-diketo-D-gluconate [periplasm] | several | - | - | -
2DHGLCNtex: Ketogluconate transport via diffusion  extracellular to periplasm | 2-Dehydro-D-gluconate [extracellular space] <-> 2-Dehydro-D-gluconate [periplasm] | several | - | - | -
3MBtex: 3-methylbutanoic acid transport via diffusion (extracellular to periplasm) | 3-Methylbutanoic acid [extracellular space] <-> 3-Methylbutanoic acid [periplasm] | several | - | k141_133_3 | -
4ABZGLUtex: P-aminobenzoyl glutamate transport via diffusion (extracellular to periplasm) | 4-aminobenzoyl-glutamate [extracellular space] <-> 4-aminobenzoyl-glutamate [periplasm] | several | - | - | -
4HBALDtex: 4-hydroxybenzaldehyde transport via diffusion (extracellular to periplasm) | 4-Hydroxybenzaldehyde [extracellular space] <-> 4-Hydroxybenzaldehyde [periplasm] | several | - | k141_133_3 | -
4HBZtex: 4-Hydroxybenzoate transport (extracellular) | 4-Hydroxybenzoate [extracellular space] <-> 4-Hydroxybenzoate [periplasm] | several | - | k141_133_3 | -
4OXPTNtex: 4 Oxopentanoate transport via diffusion | 4 Oxopentanoate [extracellular space] <-> 4 Oxopentanoate [periplasm] | several | - | - | -
ALAHIStex: L Alaninylhistidine transport via diffusion  extracellular to periplasm | L alaninylhistidine [extracellular space] <-> L alaninylhistidine [periplasm] | several | - | - | -
ALALEUtex: L Alaninylleucine transport via diffusion  extracellular to periplasm | L alaninylleucine [extracellular space] <-> L alaninylleucine [periplasm] | several | - | - | -
ALATHRtex: L Alaninylthreonine transport via diffusion  extracellular to periplasm | L alaninylthreonine [extracellular space] <-> L alaninylthreonine [periplasm] | several | - | - | -
ALATRPtex: L Alaninyltryptophan transport via diffusion  extracellular to periplasm | L alaninyltryptophan [extracellular space] <-> L alaninyltryptophan [periplasm] | several | - | - | -
APCtex: Ampicilin transport  extracellular | Ampicillin [extracellular space] <-> Ampicillin [periplasm] | several | - | - | -
ASO4tex: Arsenate transporter (extracellular to periplasm) | Arsenate [extracellular space] <-> Arsenate [periplasm] | several | - | k141_133_3 | -
BLAMDtex: Beta Alaninamide transport via diffusion  extracellular to periplasm | Beta Alaninamide [extracellular space] <-> Beta Alaninamide [periplasm] | several | - | - | -
BZtex: Benzoate transport via diffusion (extracellular to periplasm) | Benzoate [extracellular space] <-> Benzoate [periplasm] | several | - | k141_133_3 | -
CARNtex: L Carnosine transport via diffusion  extracellular to periplasm | L-Carnosine [extracellular space] <-> L-Carnosine [periplasm] | several | - | - | -
CMtpp: Chloramphenicol transport via TolC system | Chloramphenicol [periplasm] + H+ [periplasm] -> Chloramphenicol [extracellular space] + H+ [cytosol] | several | - | k141_81_6 or (k141_446_15 and k141_849_12) or (k141_446_15 and k141_994_51) or (k141_446_15 and k141_849_12 and k141_849_13) | -
CREATtex: Creatine transport via diffusion  extracellular to periplasm | Creatine cytosol [extracellular space] <-> Creatine cytosol [periplasm] | several | - | - | -
CRO4tex: Cromate transport via diffusion (extracellular to periplasm) | Chromate [extracellular space] <-> Chromate [periplasm] | several | - | k141_133_3 | -
DORNtex: D ornithine transport via diffusion  extracellular to periplasm | D-Ornithine [extracellular space] <-> D-Ornithine [periplasm] | several | - | - | -
DOXRBCNtpp: Doxorubicin transport via TolC system | Doxorubicin [periplasm] + H+ [periplasm] -> Doxorubicin [extracellular space] + H+ [cytosol] | several | - | (k141_446_15 and k141_849_12) or (k141_446_15 and k141_994_51) | -
FE3DCITtonex: Ferric-dicitrate transport via ton system (extracellular) | Fe(III)dicitrate [extracellular space] + H+ [periplasm] -> Fe(III)dicitrate [periplasm] + H+ [cytosol] | several | - | k141_193_21 | -
FEENTERtonex: Fe-enterobactin transport via ton system (extracellular) | Fe-enterobactin [extracellular space] + H+ [periplasm] -> Fe-enterobactin [periplasm] + H+ [cytosol] | several | - | k141_1480_8 | -
FUSAtpp: Fusidic acid transport via TolC system | Fusidic acid [periplasm] + H+ [periplasm] -> Fusidic acid [extracellular space] + H+ [cytosol] | several | - | (k141_446_15 and k141_849_12) or (k141_446_15 and k141_994_51) | -
GLYGLNtex: L Glycinylglutamine transport via diffusion  extracellular to periplasm | L glycinylglutamine [extracellular space] <-> L glycinylglutamine [periplasm] | several | - | - | -
GLYGLUtex: L Histidinylglycine transport via diffusion  extracellular to periplasm | L glycinylglutamate [extracellular space] <-> L glycinylglutamate [periplasm] | several | - | - | -
GLYGLYtex: L Glycinylglycine transport via diffusion  extracellular to periplasm | Glycylglycine [extracellular space] <-> Glycylglycine [periplasm] | several | - | - | -
GLYMETtex: L Glycinylmethionine transport via diffusion  extracellular to periplasm | L Glycinylmethionine [extracellular space] <-> L Glycinylmethionine [periplasm] | several | - | - | -
GLYPHEtex: L GlyPhe transport via diffusion  extracellular to periplasm | Glycylphenylalanine [extracellular space] <-> Glycylphenylalanine [periplasm] | several | - | - | -
GLYSERtex: L Glycinylserine transport via diffusion  extracellular to periplasm | L glycinylserine [extracellular space] <-> L glycinylserine [periplasm] | several | - | - | -
GUAtex: Guanine transport via diffusion (extracellular to periplasm) | Guanine [extracellular space] <-> Guanine [periplasm] | several | - | k141_133_3 | -
HCO3tex: Bicarbonate transport via diffusion (extracellular to periplasm) | Bicarbonate [extracellular space] <-> Bicarbonate [periplasm] | several | - | - | -
HISGLYtex: L Histidinylglycine transport via diffusion  extracellular to periplasm | L histidinylglycine [extracellular space] <-> L histidinylglycine [periplasm] | several | - | - | -
HISHIStex: L Histidinylhistidine transport via diffusion  extracellular to periplasm | L histidinylhistidine [extracellular space] <-> L histidinylhistidine [periplasm] | several | - | - | -
HPAtexi: Heptanoate transport via diffusion  extracellular to periplasm | Heptanoate [extracellular space] -> Heptanoate [periplasm] | several | - | - | -
IND3ACtex: Indole 3 acetate transport  exterior | Indole 3 acetate [periplasm] <-> Indole 3 acetate [extracellular space] | several | - | - | -
LCYSTtex: L-cysteate transport via ABC system  (extracellular to periplasm) | L-Cysteate [extracellular space] <-> L-Cysteate [periplasm] | several | - | k141_133_3 | -
LEULEUtex: Leucylleucine transport via diffusion  extracellular to periplasm | Leucylleucine [extracellular space] <-> Leucylleucine [periplasm] | several | - | - | -
MALTtexi: MaltoseMaltotriose transport via diffusion (extracellular to periplasm) irreversible | Maltose [extracellular space] -> Maltose [periplasm] | several | - | - | -
METGLCURtex: 1-O-methyl-Beta-D-glucuronate via diffusion (extracellular) | 1-O-methyl-Beta-D-glucuronate [extracellular space] <-> 1-O-methyl-Beta-D-glucuronate [periplasm] | several | - | - | -
M_Xylt1: M xylene  outer membrane porin transport | M-Xylene [extracellular space] <-> M-Xylene [periplasm] | several | - | - | -
N2tex: Nitrogen exchange, diffusion (extra-organism to periplasm) | Nitrogen [extracellular space] <-> Nitrogen [periplasm] | several | - | k141_133_3 | -
OXFOtex: Oxalate:Formate antiporter (extracellular to periplasm) | Oxalate [extracellular space] <-> Oxalate [periplasm] | several | - | k141_133_3 | -
PEALtex: Phenylethanol transport difusion | Phenylethyl alcohol [extracellular space] <-> Phenylethyl alcohol [periplasm] | several | - | - | -
PHEHPAtexi: 7 Phenylheptanoic acid transport via diffusion  extracellular to periplasm | 7 Phenylheptanoic acid [extracellular space] -> 7 Phenylheptanoic acid [periplasm] | several | - | - | -
PHEHXAtexi: 6 Phenylhexanoic transport via diffusion  extracellular to periplasm | 6 Phenylhexanoic acid [extracellular space] -> 6 Phenylhexanoic acid [periplasm] | several | - | - | -
PHEOCTAtexi: 8 Phenyloctanoic acid transport via diffusion  extracellular to periplasm | 8 Phenyloctanoic acid [extracellular space] -> 8 Phenyloctanoic acid [periplasm] | several | - | - | -
PHEPTtexi: 5 Phenylvaleric acid transport via diffusion  extracellular to periplasm | 5 phenylvaleric acid [extracellular space] -> 5 phenylvaleric acid [periplasm] | several | - | - | -
PPOHtex: Propanol transport via diffusion (extracellular to periplasm) | 1-Propanol [extracellular space] <-> 1-Propanol [periplasm] | several | - | k141_133_3 | -
PTAtex: Pentanoate transport via diffusion (extracellular to periplasm) | Pentanoate [extracellular space] <-> Pentanoate [periplasm] | several | - | k141_133_3 | -
P_Xylt1: P xylene  outer membrane porin transport | P-methyltoluene [extracellular space] <-> P-methyltoluene [periplasm] | several | - | - | -
RHA70tex: R 3 Hydroxy acid transport diffusion C70  extracellular to periplasm | 3 hydroxyheptanoic acid [periplasm] <-> 3 hydroxyheptanoic acid [extracellular space] | several | - | - | -
RHAP50tex: R 3 Hydroxyphenyl acid transport diffusion C50  extracellularperiplasm | 3 Hydroxy 5 phenylpentanoic acic [periplasm] <-> 3 Hydroxy 5 phenylpentanoic acic [extracellular space] | several | - | - | -
RHAP60tex: R 3 Hydroxyphenyl acid transport diffusion C60  extracellularperiplasm | 3 Hydroxy 6 phenylhexanoic acid [periplasm] <-> 3 Hydroxy 6 phenylhexanoic acid [extracellular space] | several | - | - | -
RHAP70tex: R 3 Hydroxyphenyl acid transport diffusion C70  extracellularperiplasm | 3 Hydroxy 7 phenylheptanoic acid [periplasm] <-> 3 Hydroxy 7 phenylheptanoic acid [extracellular space] | several | - | - | -
RHAP80tex: R 3 Hydroxyphenyl acid transport diffusion C80  extracellularperiplasm | 3 Hydroxy 8 phenyloctanoic acid [periplasm] <-> 3 Hydroxy 8 phenyloctanoic acid [extracellular space] | several | - | - | -
SALCHS4FEtonex: Salmochelin S4 Fe III transport via ton system extracellular | H+ [periplasm] + Salmochelin-S4-Fe-III [extracellular space] -> H+ [cytosol] + Salmochelin-S4-Fe-III [periplasm] | several | - | k141_133_9 or k141_1480_8 | -
SHEMEtonex: Siroheme ton dependend transport system  extracellular to periplasm | H+ [periplasm] + Siroheme [extracellular space] -> H+ [cytosol] + Siroheme [periplasm] | several | - | k141_193_21 | -
TNTtex: Trinitrotoluene transport via diffusion  extracellular to periplasm  irreversible | 2 4 6 Trinitrotoluene [extracellular space] -> 2 4 6 Trinitrotoluene [periplasm] | several | - | - | -
TOLtex: Toluene  outer membrane porin transport | Toluene [extracellular space] <-> Toluene [periplasm] | several | - | k141_133_3 | -
TTRCYCtpp: Tetracycline transport via TolC system | H+ [periplasm] + Tetracycline [periplasm] -> H+ [cytosol] + Tetracycline [extracellular space] | several | - | k141_81_6 or (k141_446_15 and k141_849_12) or (k141_446_15 and k141_994_51) or (k141_446_15 and k141_849_12 and k141_849_13) | -
NOVBCNtex: Novobiocin transport via diffusion (extracellular to periplasm) | Novobiocin [extracellular space] <-> Novobiocin [periplasm] | several | - | none (spontaneous) | -
NOVBCNtpp: Novobiocin transport via TolC system | H+ [periplasm] + Novobiocin [periplasm] -> H+ [cytosol] + Novobiocin [extracellular space] | several | - | (k141_446_15 and k141_849_12) or (k141_446_15 and k141_994_51) | -
PHEMEtiex: Protoheme transport irreversible out via diffusion (periplasm to extracellular) | Protoheme [periplasm] -> Protoheme [extracellular space] | several | - | - | -
PHEMEtonex: Heme ton dependend transport system  extracellular to periplasm | H+ [periplasm] + Protoheme [extracellular space] -> H+ [cytosol] + Protoheme [periplasm] | several | - | k141_193_21 | -

Genes: k141_133_3, k141_81_6, k141_446_15, k141_849_12, k141_994_51, k141_849_13, k141_193_21, k141_1480_8, k141_133_9